One subsystem of Path2Models BMID000000141900, a genome-scale metabolic model of Arthrobacter arilaitensis (strain DSM 16368 / CIP 108037 / JCM 13566 / Re117): 3 reactions and 2 genes.
The model assigns no subsystems; reactions are grouped by the KEGG pathway of their KEGG reaction, so a group may be only a fragment of its pathway. Arrows are two-way because the pipeline did not curate directions.

- 2 Geranylgeranyl diphosphate <-> diphosphate(3-) + (1R,2R,3R)-prephytoene diphosphate in the intracellular. Geranylgeranyl-diphosphate:geranylgeranyl-diphosphate geranylgeranyltransferase (EC 2.5.1.32, 2.5.1.99), encoded by MetaCyc_GI6T_1476_MONOMER.
- diphosphate(3-) + 15-cis-phytoene <-> (1R,2R,3R)-prephytoene diphosphate in the intracellular. prephytoene diphosphate:geranylgeranyl-diphosphate geranylgeranyltransferase (EC 2.5.1.32), encoded by MetaCyc_GI6T_1476_MONOMER.
- 15-cis-phytoene + an oxidized electron acceptor <-> all-trans-phytofluene + AH2 in the intracellular. 15-cis-phytoene:acceptor oxidoreductase (EC 1.3.99.-, 1.3.99.28, 1.3.99.29, 1.3.99.30, 1.3.99.31), encoded by MetaCyc_GI6T_1477_MONOMER.

Subsystem: Carotenoid biosynthesis